Homo sapiens (matthiaskoenig/cy3sbml): Pentose phosphate pathway
Organism: Homo sapiens
7 reactions and 6 genes.
The model file names no subsystems; reactions are grouped by the subsystem or pathway that their identifiers have in BiGG, VMH, KEGG or MetaCyc, so a group may be only a fragment of its pathway.

reaction | equation | compartment | EC | gene rule | PMID
transketolase | alpha-D-Ribose 5-phosphate + D-Xylulose 5-phosphate <-> Sedoheptulose 7-phosphate + Glyceraldehyde 3-phosphate | cytosol | 2.2.1.1 | TKT | -
transketolase | D-Erythrose 4-phosphate + D-Xylulose 5-phosphate <-> D-Fructose 6-phosphate + Glyceraldehyde 3-phosphate | cytosol | 2.2.1.1 | TKT | -
transaldolase | Glyceraldehyde 3-phosphate + Sedoheptulose 7-phosphate <-> D-Erythrose 4-phosphate + D-Fructose 6-phosphate | cytosol | 2.2.1.2 | TALDO1 | -
ribose-5-phosphate isomerase | alpha-D-Ribose 5-phosphate <-> D-Ribulose 5-phosphate | cytosol | 5.3.1.6 | RPIA | -
glucose 6-phosphate dehydrogenase | D-Glucose 6-phosphate + NADP+ -> NADPH + H+ + 6-phospho-D-glucono-1,5-lactone | cytosol | 1.1.1.363, 1.1.1.49 | G6PD | -
6-phosphogluconolactonase | H2O + 6-phospho-D-glucono-1,5-lactone -> H+ + 6-Phospho-D-gluconate | cytosol | 3.1.1.31 | PGLS | -
phosphogluconate dehydrogenase | NADP+ + 6-Phospho-D-gluconate -> CO2 + NADPH + D-Ribulose 5-phosphate | cytosol | 1.1.1.351, 1.1.1.44 | PGD | -